One subsystem of Thermincola_ferriacetica (FreilichLab/Supplementary_methanogenesis), a genome-scale metabolic model of Thermincola carboxydiphila: 50 reactions and 34 genes.
The model file names no subsystems; reactions are grouped by the subsystem or pathway that their identifiers have in BiGG, VMH, KEGG or MetaCyc, so a group may be only a fragment of its pathway.

1. Deoxyinosine:orthophosphate ribosyltransferase, EC 2.4.2.1, 2.4.2.4
   H+ + Deoxyinosine + Phosphate <=> deoxyribose-1-phosphate + HYXN  (cytosol_0)
   Genes: fig_6666666_907786_peg_481

2. IMP diphosphate phospho D ribosyltransferase, EC 2.4.2.8
   PRPP + HYXN => PPi + IMP  (cytosol_0)
   Genes: fig_6666666_907786_peg_2517

3. IMP 1,2-hydrolase (decyclizing), EC 2.1.2.3, 3.5.4.10
   H2O + IMP <=> FAICAR  (cytosol_0)
   Genes: fig_6666666_907786_peg_2440

4. 10 Formyltetrahydrofolate 5 phosphoribosyl 5 amino 4 imidazolecarboxamide formyltransferase, EC 2.1.2.3
   AICAR + 10-Formyltetrahydrofolate <=> Tetrahydrofolate + FAICAR  (cytosol_0)
   Genes: fig_6666666_907786_peg_2440

5. 10 Formyltetrahydrofolate 5 phosphoribosylglycinamide formyltransferase, EC 2.1.2.2
   GAR + 10-Formyltetrahydrofolate <=> Tetrahydrofolate + H+ + N-Formyl-GAR  (cytosol_0)
   Genes: fig_6666666_907786_peg_2439

6. 5 Phosphoribosylformylglycinamide L glutamine amido ligase ADP forming, EC 6.3.5.3
   L-Glutamine + ATP + H2O + N-Formyl-GAR => L-Glutamate + ADP + H+ + Phosphate + 5'-Phosphoribosylformylglycinamidine  (cytosol_0)
   Genes: fig_6666666_907786_peg_2429

7. 2 Formamido N1 5 phosphoribosylacetamidine cyclo ligase ADP forming, EC 6.3.3.1
   ATP + 5'-Phosphoribosylformylglycinamidine <=> ADP + AIR + H+ + Phosphate  (cytosol_0)
   Genes: fig_6666666_907786_peg_2438

8. Reaction Added from: gene association: original name:1-(5-phospho-D-ribosyl)-5-amino-4-imidazolecarboxylate carboxy-lyase added from:Thermincola_SEED_model, EC 4.1.1.21
   5'-Phosphoribosyl-4-carboxy-5-aminoimidazole + H+ <=> AIR + CO2  (cytosol_0)

9. IMP:L-aspartate ligase (GDP-forming), EC 6.3.4.4
   L-Aspartate + GTP + IMP => 2 H+ + GDP + Phosphate + Adenylosuccinate  (cytosol_0)
   Genes: fig_6666666_907786_peg_1658

10. N6 1 2 dicarboxyethylAMP AMP lyase fumarate forming, EC 4.3.2.2
   Adenylosuccinate <=> AMP + Fumarate  (cytosol_0)
   Genes: fig_6666666_907786_peg_2435

11. 1 5 Phosphoribosyl 5 amino 4 N succinocarboxamide imidazole AMP lyase, EC 4.3.2.2
   SAICAR <=> AICAR + Fumarate  (cytosol_0)
   Genes: fig_6666666_907786_peg_2435

12. IMP:NAD+ oxidoreductase, EC 1.1.1.205
   H2O + IMP + NAD <=> H+ + NADH + XMP  (cytosol_0)
   Genes: fig_6666666_907786_peg_291

13. Xanthosine-5'-phosphate:L-glutamine amido-ligase (AMP-forming), EC 6.3.5.2
   L-Glutamine + ATP + H2O + XMP => GMP + L-Glutamate + AMP + PPi + H+  (cytosol_0)

14. Reaction Added from: gene association: original name:Guanosine 5-monophosphate phosphohydrolase added from:Thermincola_SEED_model, EC 3.1.3.5
   GMP + H2O <=> Guanosine + H+ + Phosphate  (cytosol_0)

15. guanosine phosphate alpha D ribosyltransferase, EC 2.4.2.1, 2.4.2.15
   Guanosine + H+ + Phosphate <=> Guanine + Ribose 1-phosphate  (cytosol_0)
   Genes: fig_6666666_907786_peg_481

16. GMP diphosphate 5 phospho alpha D ribosyltransferase, EC 2.4.2.22, 2.4.2.7, 2.4.2.8
   Guanine + PRPP => GMP + PPi  (cytosol_0)
   Genes: fig_6666666_907786_peg_2517

17. ATP GMP phosphotransferase, EC 2.7.4.8
   GMP + ATP <=> ADP + GDP  (cytosol_0)
   Genes: fig_6666666_907786_peg_2820

18. Deoxyguanosine:orthophosphate ribosyltransferase, EC 2.4.2.1, 2.4.2.4
   Deoxyguanosine + H+ + Phosphate <=> Guanine + deoxyribose-1-phosphate  (cytosol_0)
   Genes: fig_6666666_907786_peg_481

19. Deoxyadenosine:orthophosphate ribosyltransferase, EC 2.4.2.1
   Deoxyadenosine + H+ + Phosphate <=> deoxyribose-1-phosphate + Adenine  (cytosol_0)
   Genes: fig_6666666_907786_peg_481

20. Adenosine phosphate alpha D ribosyltransferase, EC 2.4.2.1
   Adenosine + H+ + Phosphate <=> Adenine + Ribose 1-phosphate  (cytosol_0)
   Genes: fig_6666666_907786_peg_481

21. Adenosine ribohydrolase, EC 3.2.2.1, 3.2.2.7, 3.2.2.8
   Adenosine + H2O <=> Adenine + D-Ribose  (cytosol_0)
   Genes: fig_6666666_907786_peg_1748

22. Adenine aminohydrolase, EC 3.5.4.2
   Adenine + H2O + H+ => NH3 + HYXN  (cytosol_0)
   Genes: fig_6666666_907786_peg_287

23. inosine phosphate alpha D ribosyltransferase, EC 2.4.2.1, 2.4.2.15
   Inosine + H+ + Phosphate <=> Ribose 1-phosphate + HYXN  (cytosol_0)
   Genes: fig_6666666_907786_peg_481

24. Xanthosine:orthophosphate ribosyltransferase, EC 2.4.2.-, 2.4.2.1
   H+ + Phosphate + Xanthosine <=> XAN + Ribose 1-phosphate  (cytosol_0)
   Genes: fig_6666666_907786_peg_481

25. XMP:pyrophosphate phosphoribosyltransferase, EC 2.4.2.22, 2.4.2.8
   XAN + PRPP => PPi + XMP  (cytosol_0)
   Genes: fig_6666666_907786_peg_3056 or fig_6666666_907786_peg_2517

26. urate 3 ribonucleoside phosphate D ribosyltransferase, EC 2.4.2.16
   H+ + Urate-3-ribonucleoside + Phosphate <=> Urate + Ribose 1-phosphate  (cytosol_0)
   Genes: fig_6666666_907786_peg_482

27. 2 Deoxyguanosine 5 triphosphate oxydized thioredoxin 2 oxidoreductase, EC 1.17.4.2
   GTP + trdrd => H2O + dGTP + trdox  (cytosol_0)
   Genes: fig_6666666_907786_peg_666

28. ATP dGDP phosphotransferase, EC 2.7.4.6
   ATP + dGDP <=> ADP + dGTP  (cytosol_0)
   Genes: fig_6666666_907786_peg_2642

29. 1 5 Phosphoribosyl 5 amino 4 carboxyimidazole L aspartate ligase ADP forming, EC 6.3.2.6
   L-Aspartate + 5'-Phosphoribosyl-4-carboxy-5-aminoimidazole + ATP => ADP + SAICAR + 2 H+ + Phosphate  (cytosol_0)
   Genes: fig_6666666_907786_peg_2436 or fig_6666666_907786_peg_2438

30. Reaction Added from: gene association: original name:GTP:pyruvate 2-O-phosphotransferase added from:Thermincola_SEED_model, EC 2.7.1.40
   GTP + Pyruvate <=> Phosphoenolpyruvate + GDP  (cytosol_0)

31. Reaction Added from: gene association: original name:dATP:pyruvate 2-O-phosphotransferase added from:Thermincola_SEED_model, EC 2.7.1.40
   dATP + Pyruvate <=> Phosphoenolpyruvate + dADP  (cytosol_0)

32. ATP dADP phosphotransferase, EC 2.7.4.6
   ATP + dADP <=> ADP + dATP  (cytosol_0)
   Genes: fig_6666666_907786_peg_2642

33. ATP dAMP phosphotransferase, EC 2.7.4.11, 2.7.4.3
   ATP + dAMP <=> ADP + dADP  (cytosol_0)
   Genes: fig_6666666_907786_peg_1824

34. 2 Deoxyadenosine 5 triphosphate oxydized thioredoxin 2 oxidoreductase, EC 1.17.4.2
   ATP + trdrd => dATP + H2O + trdox  (cytosol_0)
   Genes: fig_6666666_907786_peg_666

35. ATP IDP phosphotransferase, EC 2.7.4.6
   ATP + IDP <=> ADP + ITP  (cytosol_0)
   Genes: fig_6666666_907786_peg_2642

36. 5-Hydroxyisourate amidohydrolase, EC 3.5.2.17
   H2O + 5-Hydroxyisourate => 5-Hydroxy-2-oxo-4-ureido-2,5-dihydro-1H-imidazole-5-carboxylate + H+  (cytosol_0)
   Genes: fig_6666666_907786_peg_1080

37. rxn04457
   5-Hydroxy-2-oxo-4-ureido-2,5-dihydro-1H-imidazole-5-carboxylate + H+ => (R)-Allantoin + CO2  (cytosol_0)

38. ATP:adenylylsulfate 3'-phosphotransferase, EC 2.7.1.25
   APS + ATP <=> ADP + 3-phosphoadenylylsulfate  (cytosol_0)
   Genes: fig_6666666_907786_peg_808

39. ATP:(d)GMP phosphotransferase, EC 2.7.4.12, 2.7.4.8
   dGMP + ATP <=> ADP + dGDP  (cytosol_0)
   Genes: fig_6666666_907786_peg_2820

40. Reaction Added from: gene association: original name:Adenosine 5-monophosphate phosphohydrolase added from:Thermincola_SEED_model, EC 3.1.3.5
   AMP + H2O <=> Adenosine + H+ + Phosphate  (cytosol_0)

41. ATP:adenosine 5'-phosphotransferase, EC 2.7.1.20, 2.7.1.74
   Adenosine + ATP <=> ADP + AMP  (cytosol_0)
   Genes: fig_6666666_907786_peg_994

42. guanosine 3 5 bisdiphosphate 3 diphosphohydrolase, EC 3.1.7.2
   H2O + Guanosine 3',5'-bis(diphosphate) => PPi + GDP  (cytosol_0)
   Genes: fig_6666666_907786_peg_166

43. ATP:AMP phosphotransferase, EC 2.7.4.3
   AMP + ATP <=> 2 ADP  (cytosol_0)
   Genes: fig_6666666_907786_peg_1824

44. ADPribose ribophosphohydrolase, EC 3.6.1.-, 3.6.1.13, 3.6.1.21
   ADPribose + H2O => ribose-5-phosphate + AMP  (cytosol_0)
   Genes: fig_6666666_907786_peg_307

45. ATP GDP phosphotransferase, EC 2.7.4.6
   ATP + GDP <=> ADP + GTP  (cytosol_0)
   Genes: fig_6666666_907786_peg_2642

46. ATP GTP 3 diphosphotransferase, EC 2.7.6.5
   GTP + ATP <=> Guanosine 5'-triphosphate,3'-diphosphate + AMP  (cytosol_0)
   Genes: fig_6666666_907786_peg_166

47. 5 phosphoribosylamine diphosphate phospho alpha D ribosyltransferase glutamate amidating, EC 2.4.2.14
   L-Glutamine + PRPP + H2O => L-Glutamate + 5-Phosphoribosylamine + PPi  (cytosol_0)
   Genes: fig_6666666_907786_peg_3240 or fig_6666666_907786_peg_2437

48. 5-Phospho-D-ribosylamine:glycine ligase (ADP-forming), EC 6.3.4.13
   5-Phosphoribosylamine + ATP + Glycine => ADP + H+ + GAR + Phosphate  (cytosol_0)
   Genes: fig_6666666_907786_peg_2441

49. ATP phosphohydrolase (protein-secreting), EC 3.6.1.15, 3.6.1.3, 3.6.1.5
   ATP + H2O => ADP + H+ + Phosphate  (cytosol_0)
   Genes: fig_6666666_907786_peg_3331

50. Urea amidohydrolase, EC 3.5.1.5
   H2O + 2 H+ + Urea => 2 NH3 + CO2  (cytosol_0)
   Genes: fig_6666666_907786_peg_2580 or fig_6666666_907786_peg_2574 or fig_6666666_907786_peg_2576 or fig_6666666_907786_peg_2575 or fig_6666666_907786_peg_2578 or fig_6666666_907786_peg_2577 or fig_6666666_907786_peg_2579

Genes: fig_6666666_907786_peg_2440, fig_6666666_907786_peg_481, fig_6666666_907786_peg_666, fig_6666666_907786_peg_2436, fig_6666666_907786_peg_2438, fig_6666666_907786_peg_2642, fig_6666666_907786_peg_2441, fig_6666666_907786_peg_1080, fig_6666666_907786_peg_808, fig_6666666_907786_peg_2820, fig_6666666_907786_peg_3056, fig_6666666_907786_peg_2517, fig_6666666_907786_peg_1658, fig_6666666_907786_peg_2439, fig_6666666_907786_peg_166, fig_6666666_907786_peg_2435, fig_6666666_907786_peg_1824, fig_6666666_907786_peg_1748, fig_6666666_907786_peg_994, fig_6666666_907786_peg_291, fig_6666666_907786_peg_307, fig_6666666_907786_peg_482, fig_6666666_907786_peg_3240, fig_6666666_907786_peg_2437, fig_6666666_907786_peg_2429, fig_6666666_907786_peg_3331, fig_6666666_907786_peg_287, fig_6666666_907786_peg_2580, fig_6666666_907786_peg_2574, fig_6666666_907786_peg_2576, fig_6666666_907786_peg_2575, fig_6666666_907786_peg_2578, fig_6666666_907786_peg_2577, fig_6666666_907786_peg_2579

Subsystem: Purine metabolism